iZM4_478 (danlab-uw/zmRBA): Cysteine Metabolism
Organism: Zymomonas mobilis subsp. mobilis ZM4 = ATCC 31821
11 reactions and 20 genes.

reaction | equation | compartment | EC | gene rule | PMID
AMPTASECG: alanyl aminopeptidase (cys-gly) | Cys-Gly + H2O → L-Cysteine + Glycine | cytoplasm | 3.4.11.2 | ZMO1309 or ZMO1345 or ZMO0806 or ZMO1776 | -
CYSDS: Cysteine Desulfhydrase | L-Cysteine + H2O → Hydrogen sulfide + Ammonium + Pyruvate | cytoplasm | 4.1.99.1 | ZMO0327 | -
CYSS: cysteine synthase | O-Acetyl-L-serine + Hydrogen sulfide → Acetate + L-Cysteine + H+ | cytoplasm | 2.5.1.47 | ZMO0748 or ZMO0821 | -
MCPST: 3-mercaptopyruvate sulfurtransferase | Hydrogen cyanide + Mercaptopyruvate → H+ + Pyruvate + Thiocyanate | cytoplasm | 2.8.1.2 | ZMO1460 | -
SADT2: Sulfate adenyltransferase | ATP + GTP + H2O + Sulfate → Adenosine 5'-phosphosulfate + GDP + Phosphate + Diphosphate | cytoplasm | 2.7.7.4 | ZMO0004 and ZMO0005 | -
ADSK: adenylyl-sulfate kinase | Adenosine 5'-phosphosulfate + ATP → ADP + H+ + 3'-Phosphoadenylyl sulfate | cytoplasm | 2.7.1.25 | ZMO0003 | -
PAPSR: phosphoadenylyl-sulfate reductase (thioredoxin) | 3'-Phosphoadenylyl sulfate + Reduced thioredoxin → 2 H+ + Adenosine 3',5'-bisphosphate + Sulfite + Oxidized thioredoxin | cytoplasm | 1.8.4.8 | ZMO0007 and ZMO1097 | -
BPNT: 3',5'-bisphosphate nucleotidase | H2O + Adenosine 3',5'-bisphosphate → AMP + Phosphate | cytoplasm | 3.1.3.7 | ZMO0734 | -
SULRi: sulfite reductase (NADPH2) | 5 H+ + 3 NADPH + Sulfite → 3 H2O + Hydrogen sulfide + 3 NADP+ | cytoplasm | 1.8.2.2 | ZMO0008 and ZMO0009 | -
PAPSR2: phosphoadenylyl-sulfate reductase (glutaredoxin) | glutaredoxin (reduced) + 3'-Phosphoadenylyl sulfate → glutaredoxin (oxidized) + 2 H+ + Adenosine 3',5'-bisphosphate + Sulfite | cytoplasm | 1.8.4.8 | (ZMO0007 and ZMO0573) or (ZMO0007 and ZMO1873) or (ZMO0007 and ZMO0753) | -
SERAT: serine O-acetyltransferase | Acetyl-CoA + L-Serine ⇌ O-Acetyl-L-serine + CoA | cytoplasm | 2.3.1.30 | ZMO1730 | -

Genes: ZMO0003, ZMO1309, ZMO1345, ZMO0806, ZMO1776, ZMO0734, ZMO0327, ZMO0748, ZMO0821, ZMO1460, ZMO0007, ZMO1097, ZMO0573, ZMO1873, ZMO0753, ZMO0004, ZMO0005, ZMO1730, ZMO0008, ZMO0009